One subsystem of 515621.3 (emmamglass/PATHGENN), a genome-scale metabolic model of Clostridium botulinum Ba4 str. 657: 13 reactions and 27 genes.
The model file names no subsystems; reactions are grouped by the subsystem or pathway that their identifiers have in BiGG, VMH, KEGG or MetaCyc, so a group may be only a fragment of its pathway.
Identifiers like lsp:Bsph_1810 are KEGG genes, often of other species, which seem to stand in for this genome's matching genes.

1. N-Succinyl-LL-2,6-diaminoheptanedioate amidohydrolase, EC 3.5.1.18
   N-Succinyl-L-2,6-diaminopimelate + H2O ⇌ Succinate + LL-2,6-Diaminopimelate  (cytosol)
   Genes: lsp:Bsph_1810 or lct:BI355_0997 or cbi:CLJ_B3626

2. DAPE, EC 5.1.1.7
   LL-2,6-Diaminopimelate ⇌ meso-2,6-Diaminopimelate  (cytosol)
   Genes: cbi:CLJ_B2114

3. Udp-N-Acetylmuramoyl-L-Alanyl-D-Glutamate:(L)-Meso-2,6-Diaminoheptanedioate Gamma-Ligase (Adp-Forming), EC 6.3.2.13
   meso-2,6-Diaminopimelate + ATP + UDP-N-acetylmuramoyl-L-alanyl-D-glutamate → UDP-N-acetylmuramoyl-L-alanyl-D-gamma-glutamyl-meso-2-6-diaminopimelate + ADP + Phosphate + H+  (cytosol)
   Genes: cbi:CLJ_B1559 or gfe:Gferi_04280

4. UDP-N-acetylmuramoyl-L-alanyl-D-glutamyl-meso-2,6-diaminopimeloyl-D-alanyl-D-alanine synthetase, EC 6.3.2.10, 6.3.2.15
   Ala-Ala + UDP-N-acetylmuramoyl-L-alanyl-D-gamma-glutamyl-meso-2-6-diaminopimelate + ATP ⇌ ADP + Phosphate + H+ + UDP-N-acetylmuramoyl-L-alanyl-D-glutamyl-6-carboxy-L-lysyl-D-alanyl- D-alanine  (cytosol)
   Genes: halk:CUU95_12670 or cbi:CLJ_B1560 or hmo:HM1_1592 or slac:SKTS_14590

5. DAP-decarboxylase, EC 4.1.1.20
   H+ + meso-2,6-Diaminopimelate → CO2 + L-Lysine  (cytosol)
   Genes: cbi:CLJ_B3618 or caer:CSV91_01285

6. N6-Acetyl-LL-2,6-diaminoheptanedioate amidohydrolase, EC 3.5.1.47
   N-acetyl-LL-2,6-diaminopimelate + H2O ⇌ LL-2,6-Diaminopimelate + Acetate  (cytosol)
   Genes: ocy:OSSY52_09960

7. 2-Aminoadipic Aminotransferase, EC 2.6.1.39
   L-2-Aminoadipate + 2-Oxoglutarate ⇌ 2-Oxoadipate + L-Glutamate  (cytosol)
   Genes: eac:EAL2_c09840 or dmi:Desmer_3639 or cbt:CLH_0941 or pasa:BAOM_4979 or cby:CLM_1959 or mas:Mahau_2250 or clb:Clo1100_2190 or psor:RSJ16_02955 or hhl:Halha_1641 or clj:CLJU_c29430

8. Acetyl-L,L-diaminopimelate aminotransferase, EC 2.6.1.-
   2-Oxoglutarate + N-acetyl-LL-2,6-diaminopimelate ⇌ L-2-Acetamido-6-oxopimelate + L-Glutamate  (cytosol)
   Genes: grc:GI584_10135

9. N-Succinyl-L-2,6-Diaminoheptanedioate:2-Oxoglutarate Amino-Transferase, EC 2.6.1.17
   2-Oxoglutarate + N-Succinyl-L-2,6-diaminopimelate ⇌ L-Glutamate + N-Succinyl-L-2-amino-6-oxopimelate  (cytosol)

10. Succinyl-Coa:2,3,4,5-Tetrahydropyridine-2,6-Dicarboxylate N-Succinyltransferase, EC 2.3.1.117
   H2O + Succinyl-CoA + tetrahydrodipicolinate ⇌ N-Succinyl-L-2-amino-6-oxopimelate + CoA  (cytosol)
   Genes: cbi:CLJ_B3427

11. Acetyl-CoA:L-2,3,4,5-tetrahydrodipicolinate N2-acetyltransferase, EC 2.3.1.89
   H2O + Acetyl-CoA + tetrahydrodipicolinate ⇌ L-2-Acetamido-6-oxopimelate + CoA  (cytosol)

12. (S)-2,3,4,5-tetrahydropyridine-2,6-dicarboxylate:NAD(P)+ oxidoreductase, EC 1.3.1.26
   tetrahydrodipicolinate + NAD ⇌ Dihydrodipicolinate + NADH + H+  (cytosol)
   Genes: cbi:CLJ_B3425 or cbi:CLJ_B0844

13. (S)-2,3,4,5-tetrahydropyridine-2,6-dicarboxylate:NAD(P)+ oxidoreductase, EC 1.3.1.26
   NADP + tetrahydrodipicolinate ⇌ NADPH + H+ + Dihydrodipicolinate  (cytosol)
   Genes: cbi:CLJ_B3425 or cbi:CLJ_B0844

Subsystem: Lysine biosynthesis